Biotin metabolism in Slackia heliotrinireducens (strain ATCC 29202 / DSM 20476 / NCTC 11029 / RHS 1)
Subsystem of Path2Models BMID000000140589, a genome-scale metabolic model of Slackia heliotrinireducens (strain ATCC 29202 / DSM 20476 / NCTC 11029 / RHS 1). It holds 9 reactions and 5 genes.
The model assigns no subsystems; reactions are grouped by the KEGG pathway of their KEGG reaction, so a group may be only a fragment of its pathway. Arrows are two-way because the pipeline did not curate directions.

- H(+) + AMP + Holo-[carboxylase] <=> biotinyl-5'-AMP + Apo-[carboxylase] in the intracellular. Biotinyl-5'-AMP:apo-[carboxylase] ligase (AMP-forming) (EC 6.3.4.10, 6.3.4.11, 6.3.4.15, 6.3.4.9), encoded by Shel_02060.
- H(+) + ATP + biotin <=> diphosphate(3-) + biotinyl-5'-AMP in the intracellular. biotin:CoA ligase (AMP-forming) (EC 6.2.1.11, 6.3.4.10, 6.3.4.11, 6.3.4.15, 6.3.4.9), encoded by Shel_02060.
- 2 H(+) + dethiobiotin(1-) + 2 S-adenosyl-L-methionine + 2 e(-) + a sulfur acceptor <=> biotin + 2 5'-deoxyadenosine + 2 L-methionine zwitterion in the intracellular. dethiobiotin:sulfur sulfurtransferase (EC 2.8.1.6), encoded by Shel_16510.
- H(+) + NADPH + 3-Ketoglutaryl-[acp] methyl ester <=> NADP(+) + 3-Hydroxyglutaryl-[acp] methyl ester in the intracellular. 3-hydroxyglutaryl-[acp]-methyl-ester:NADP+ oxidoreductase (EC 1.1.1.100), encoded by Shel_01070.
- H2O + Enoylglutaryl-[acp] methyl ester <=> 3-Hydroxyglutaryl-[acp] methyl ester in the intracellular. 3-hydroxyglutaryl-[acp]-methyl-ester hydro-lyase (EC 4.2.1.59), encoded by Shel_01100.
- H(+) + NADPH + 3-Ketopimeloyl-[acp] methyl ester <=> NADP(+) + 3-Hydroxypimeloyl-[acp] methyl ester in the intracellular. 3-hydroxypimeloyl-[acp]-methyl-ester:NADP+ oxidoreductase (EC 1.1.1.100), encoded by Shel_01070.
- H2O + Enoylpimeloyl-[acp] methyl ester <=> 3-Hydroxypimeloyl-[acp] methyl ester in the intracellular. 3-hydroxypimeloyl-[acp]-methyl-ester hydro-lyase (EC 4.2.1.59), encoded by Shel_01100.
- CO(2) + holo-[acyl-carrier protein] + 3-Ketopimeloyl-[acp] methyl ester <=> carboxyacetyl-[acyl-carrier protein] + Glutaryl-[acp] methyl ester in the intracellular. glutaryl-[acp]-methyl-ester:malonyl-[acyl-carrier protein] C-acyltransferase (decarboxylating) (EC 2.3.1.179, 2.3.1.41), encoded by Shel_01080.
- CO(2) + holo-[acyl-carrier protein] + 3-Ketoglutaryl-[acp] methyl ester <=> carboxyacetyl-[acyl-carrier protein] + Malonyl-[acp] methyl ester in the intracellular. malonyl-[acyl-carrier protein]-methyl-ester:malonyl-[acyl-carrier protein] C-acyltransferase (EC 2.3.1.179, 2.3.1.41), encoded by Shel_01080.

Genes: Shel_02060, Shel_16510, Shel_01070, Shel_01100, Shel_01080